HB (cumbof/muODE): D-galactose degradation I (Leloir pathway)
Organism: an organism or community that the file does not name
9 reactions and 3 genes.

1. UDPglucose 4-epimerase (rxn00214_c0), EC 5.1.3.2
   UDP-glucose <-> UDP-galactose  (cytosol)
   Genes: DS996846_1_33

2. UDPglucose:alpha-D-galactose-1-phosphate uridylyltransferase (rxn00701_c0), EC 2.7.7.12
   UDP-glucose + D-Galactose 1-phosphate <-> UDP-galactose + Glucose-1-phosphate  (cytosol)
   Genes: DS996846_1_36

3. alpha-D-Glucose 1-phosphate 1,6-phosphomutase (rxn00704_c0), EC 5.4.2.2
   Glucose-1-phosphate <-> D-glucose-6-phosphate  (cytosol)
   Genes: DS996848_1_50

4. alpha-D-glucose 1,6-phosphomutase (rxn12204_c0), EC 5.4.2.2
   Glucose-1-phosphate <-> beta-D-Glucose 6-phosphate  (cytosol)
   Genes: DS996848_1_50

5. UDP-N-acetyl-D-glucosamine 4-epimerase (rxn00295_c0), EC 5.1.3.2
   UDP-N-acetylglucosamine <-> UDP-N-acetyl-D-galactosamine  (cytosol)
   Genes: DS996846_1_33

6. D-Ribose 1,5-phosphomutase (rxn00778_c0), EC 5.4.2.2
   Ribose 1-phosphate <-> ribose-5-phosphate  (cytosol)
   Genes: DS996848_1_50

7. dTDPglucose 4-epimerase (rxn02138_c0), EC 5.1.3.2
   dTDPglucose <-> dTDP-galactose  (cytosol)
   Genes: DS996846_1_33

8. alpha-D-Hexose 1-phosphate 1,6-phosphomutase (rxn02379_c0), EC 5.4.2.2
   alpha-D-Hexose 1-phosphate <-> alpha-D-Hexose 6-phosphate  (cytosol)
   Genes: DS996848_1_50

9. D-Ribose 1,5-phosphomutase (rxn15115_c0), EC 5.4.2.2
   Ribose 1-phosphate <-> alpha-D-Ribose 5-phosphate  (cytosol)
   Genes: DS996848_1_50